modelKMX_EST (edkerk/pcSecYeastSpecies): Reactions with no subsystem (part 33 of 107)
Organism: an organism or community that the file does not name
17129 reactions and 738 genes.

reaction | equation | compartment | EC | gene rule | PMID
KLMA_60417_degradation_misfolding_c | KLMA 60417 misfolding -> KLMA 60417 subunit | cytoplasm | - | - | -
r_KLMA_60417_subunit_degradation | 668 ATP + 668 H2O + KLMA 60417 subunit -> 668 H+ + 668 ADP + 668 phosphate + 19 L-glycine + 29 L-serine + 29 L-glutamate + 18 L-glutamine + 33 L-aspartate + 34 L-alanine + 18 L-asparagine + 18 L-arginine + 25 L-threonine + 11 L-cysteine + 10 L-tryptophan + 22 L-methionine + 41 L-leucine + 40 L-valine + 34 L-isoleucine + 43 L-lysine + 29 L-proline + 10 L-histidine + 29 L-phenylalanine + 23 L-tyrosine | cytoplasm | - | - | -
KLMA 60417 M9 cycle accumulation | KLMA_60417_M9_misf -> KLMA_60417_M9_misf2 | endoplasmic reticulum | - | - | -
KLMA 60417 M8 GLNG Golgi N linked glycosylation I sec Och1p complex | GDP-alpha-D-mannose[Golgi] + KLMA 60417 M8[Golgi] -> GDP[Golgi] + KLMA 60417 M8 GNG G1[Golgi] | Golgi | - | - | -
KLMA 60417 M8 GLNG Golgi N linked glycosylation II sec MPOLI complex | GDP-alpha-D-mannose[Golgi] + KLMA 60417 M8 GNG G1[Golgi] -> GDP[Golgi] + KLMA 60417 M8 GNG G2[Golgi] | Golgi | - | - | -
KLMA 60417 M8 GLNG Golgi N linked glycosylation III sec MPoLII complex | 7.8 GDP-alpha-D-mannose[Golgi] + KLMA 60417 M8 GNG G2[Golgi] -> 7.8 GDP[Golgi] + KLMA 60417 M8 GNG G3[Golgi] | Golgi | - | - | -
KLMA 60417 M8 GLNG Golgi N linked glycosylation II sec Mnn1p Mnn2p Mnn5p complex | GDP-alpha-D-mannose[Golgi] + KLMA 60417 M8 GNG G3[Golgi] -> GDP[Golgi] + KLMA 60417 M8 GNG G4[Golgi] | Golgi | - | - | -
KLMA_60417_M8_GNG_G4 Mature | KLMA 60417 M8 GNG G4[Golgi] -> KLMA 60417 M8 GNG G4 mature[Golgi] | Golgi | - | - | -
KLMA_60417_M8_GNG_G4_mature_GLER3_final demand | KLMA_60417_mature -> KLMA_60417_folding | endoplasmic reticulum | - | - | -
KLMA 60419 GPI G6 OG M1 M9 ERAD2B | KLMA_60419_GPI_G6_OG_M1_M9_misf -> KLMA_60419_GPI_G6_OG_M1_M9_misf_G1 | endoplasmic reticulum | - | - | -
KLMA 60419 GPI G6 OG M1 M9 sec Cue1p Ubc6p Ubc7p Hrd1p Hrd3p Der1p complex | KLMA_60419_GPI_G6_OG_M1_M9_misf_G4 -> KLMA_60419_GPI_G6_OG_M1_M9_misf_G5 | endoplasmic reticulum | - | - | -
KLMA 60419 GPI G6 OG M1 M9 ERADM2 sec Cue1p Ubc6p Ubc7p Doa10p complex | KLMA_60419_GPI_G6_OG_M1_M9_misf_G4 -> KLMA_60419_GPI_G6_OG_M1_M9_misf_G5 | endoplasmic reticulum | - | - | -
KLMA_60419_degradation_misfolding_c | KLMA 60419 misfolding -> KLMA 60419 subunit | cytoplasm | - | - | -
r_KLMA_60419_subunit_degradation | 685 ATP + 685 H2O + KLMA 60419 subunit -> 685 H+ + 685 ADP + 685 phosphate + 25 L-glycine + 49 L-serine + 19 L-glutamate + 9 L-glutamine + 18 L-aspartate + 34 L-alanine + 23 L-asparagine + 13 L-arginine + 29 L-threonine + 4 L-cysteine + 5 L-tryptophan + 15 L-methionine + 80 L-leucine + 38 L-valine + 50 L-isoleucine + 26 L-lysine + 27 L-proline + 7 L-histidine + 40 L-phenylalanine + 17 L-tyrosine | cytoplasm | - | - | -
KLMA 60419 GPI G6 OG M1 M9 cycle accumulation | KLMA_60419_GPI_G6_OG_M1_M9_misf -> KLMA_60419_GPI_G6_OG_M1_M9_misf2 | endoplasmic reticulum | - | - | -
KLMA 60419 GPI G6 OG M1 M8 GLNG Golgi N linked glycosylation I sec Och1p complex | 9 GDP-alpha-D-mannose[Golgi] + KLMA 60419 GPI G6 OG M1 M8[Golgi] -> 9 GDP[Golgi] + KLMA 60419 GPI G6 OG M1 M8 GNG G1[Golgi] | Golgi | - | - | -
KLMA 60419 GPI G6 OG M1 M8 GLNG Golgi N linked glycosylation II sec MPOLI complex | 9 GDP-alpha-D-mannose[Golgi] + KLMA 60419 GPI G6 OG M1 M8 GNG G1[Golgi] -> 9 GDP[Golgi] + KLMA 60419 GPI G6 OG M1 M8 GNG G2[Golgi] | Golgi | - | - | -
KLMA 60419 GPI G6 OG M1 M8 GLNG Golgi N linked glycosylation III sec MPoLII complex | 70.2 GDP-alpha-D-mannose[Golgi] + KLMA 60419 GPI G6 OG M1 M8 GNG G2[Golgi] -> 70.2 GDP[Golgi] + KLMA 60419 GPI G6 OG M1 M8 GNG G3[Golgi] | Golgi | - | - | -
KLMA 60419 GPI G6 OG M1 M8 GLNG Golgi N linked glycosylation II sec Mnn1p Mnn2p Mnn5p complex | 9 GDP-alpha-D-mannose[Golgi] + KLMA 60419 GPI G6 OG M1 M8 GNG G3[Golgi] -> 9 GDP[Golgi] + KLMA 60419 GPI G6 OG M1 M8 GNG G4[Golgi] | Golgi | - | - | -
KLMA 60419 GPI G6 OG M1 M8 GNG G4 GLOG Golgi O linked manosylation I sec Kre2p ktr1p ktr3p complex | 3 GDP-alpha-D-mannose[Golgi] + KLMA 60419 GPI G6 OG M1 M8 GNG G4[Golgi] -> 3 GDP[Golgi] + KLMA 60419 GPI G6 OG M1 M8 GNG G4 GOG G1[Golgi] | Golgi | - | - | -
KLMA 60419 GPI G6 OG M1 M8 GNG G4 GLOG Golgi O linked manosylation II sec Mnn1p complex | 2 GDP-alpha-D-mannose[Golgi] + KLMA 60419 GPI G6 OG M1 M8 GNG G4 GOG G1[Golgi] -> 2 GDP[Golgi] + KLMA 60419 GPI G6 OG M1 M8 GNG G4 GOG G2[Golgi] | Golgi | - | - | -
KLMA_60419_GPI_G6_OG_M1_M8_GNG_G4_GOG_G2 Mature | KLMA 60419 GPI G6 OG M1 M8 GNG G4 GOG G2[Golgi] -> KLMA 60419 GPI G6 OG M1 M8 GNG G4 GOG G2 mature[Golgi] | Golgi | - | - | -
KLMA_60419_GPI_G6_OG_M1_M8_GNG_G4_GOG_G2_mature_GLER3_final demand | KLMA_60419_mature -> KLMA_60419_folding | endoplasmic reticulum | - | - | -
KLMA_60420_DSB_PDI_II_PDI1_ERV2_Ero1p_complex Formation of folding complex with Kar2ATP and disulfide bond formation | PDI-ox + KLMA_60420_Kar2ATPcplx -> PDI + KLMA_60420_DSB | endoplasmic reticulum | - | - | -
KLMA_60420_DSB_ER no real function3 | KLMA_60420_DSB_misf_G1 -> KLMA_60420_DSB_misf_G2 | endoplasmic reticulum | - | - | -
KLMA_60420_DSB_ER no real function4 | KLMA_60420_DSB_misf_G2 -> KLMA_60420_DSB_misf_G3 | endoplasmic reticulum | - | - | -
KLMA 60420 DSB GPImisfoldII | KLMA_60420_DSB_misf_G3 -> KLMA_60420_DSB_misf_G4 | endoplasmic reticulum | - | - | -
KLMA_60420_DSB_Survaliancecplx formation of misfoled protein_Yos9p_Hrd3p_Hrd1p_Usa1p_Der1p | KLMA_60420_DSB_misf_G4 -> KLMA_60420_DSB_misf_G5 | endoplasmic reticulum | - | - | -
KLMA 60420 DSB ERAD sec Dsk2p Rad23p Uba1p complex | KLMA 60420 DSB misf G6 -> KLMA 60420 misfolding | cytoplasm | - | - | -
KLMA_60420_degradation_misfolding_c | KLMA 60420 misfolding -> KLMA 60420 subunit | cytoplasm | - | - | -
r_KLMA_60420_subunit_degradation | 640 ATP + 640 H2O + KLMA 60420 subunit -> 640 H+ + 640 ADP + 640 phosphate + 54 L-glycine + 28 L-serine + 39 L-glutamate + 13 L-glutamine + 22 L-aspartate + 46 L-alanine + 15 L-asparagine + 16 L-arginine + 25 L-threonine + 4 L-cysteine + L-tryptophan + 11 L-methionine + 41 L-leucine + 41 L-valine + 38 L-isoleucine + 43 L-lysine + 16 L-proline + 12 L-histidine + 15 L-phenylalanine + 14 L-tyrosine | cytoplasm | - | - | -
KLMA_60420_DSB Mature | KLMA 60420 DSB[Golgi] -> KLMA 60420 DSB mature[Golgi] | Golgi | - | - | -
KLMA 60426 M9 ERAD2B | KLMA_60426_M9_misf -> KLMA_60426_M9_misf_G1 | endoplasmic reticulum | - | - | -
KLMA 60426 M9 GPImisfoldII | KLMA_60426_M9_misf_G3 -> KLMA_60426_M9_misf_G4 | endoplasmic reticulum | - | - | -
KLMA 60426 M9 sec Cue1p Ubc6p Ubc7p Hrd1p Hrd3p Der1p complex | KLMA_60426_M9_misf_G4 -> KLMA_60426_M9_misf_G5 | endoplasmic reticulum | - | - | -
KLMA 60426 M9 ERADM2 sec Cue1p Ubc6p Ubc7p Doa10p complex | KLMA_60426_M9_misf_G4 -> KLMA_60426_M9_misf_G5 | endoplasmic reticulum | - | - | -
KLMA_60426_degradation_misfolding_c | KLMA 60426 misfolding -> KLMA 60426 subunit | cytoplasm | - | - | -
r_KLMA_60426_subunit_degradation | 478 ATP + 478 H2O + KLMA 60426 subunit -> 478 H+ + 478 ADP + 478 phosphate + 24 L-glycine + 25 L-serine + 32 L-glutamate + 8 L-glutamine + 18 L-aspartate + 19 L-alanine + 18 L-asparagine + 17 L-arginine + 16 L-threonine + 8 L-cysteine + 5 L-tryptophan + 13 L-methionine + 35 L-leucine + 23 L-valine + 26 L-isoleucine + 23 L-lysine + 13 L-proline + 11 L-histidine + 21 L-phenylalanine + 14 L-tyrosine | cytoplasm | - | - | -
KLMA 60426 M9 cycle accumulation | KLMA_60426_M9_misf -> KLMA_60426_M9_misf2 | endoplasmic reticulum | - | - | -
KLMA 60426 M8 GLNG Golgi N linked glycosylation I sec Och1p complex | 3 GDP-alpha-D-mannose[Golgi] + KLMA 60426 M8[Golgi] -> 3 GDP[Golgi] + KLMA 60426 M8 GNG G1[Golgi] | Golgi | - | - | -
KLMA 60426 M8 GLNG Golgi N linked glycosylation II sec MPOLI complex | 3 GDP-alpha-D-mannose[Golgi] + KLMA 60426 M8 GNG G1[Golgi] -> 3 GDP[Golgi] + KLMA 60426 M8 GNG G2[Golgi] | Golgi | - | - | -
KLMA 60426 M8 GLNG Golgi N linked glycosylation III sec MPoLII complex | 23.4 GDP-alpha-D-mannose[Golgi] + KLMA 60426 M8 GNG G2[Golgi] -> 23.4 GDP[Golgi] + KLMA 60426 M8 GNG G3[Golgi] | Golgi | - | - | -
KLMA 60426 M8 GLNG Golgi N linked glycosylation II sec Mnn1p Mnn2p Mnn5p complex | 3 GDP-alpha-D-mannose[Golgi] + KLMA 60426 M8 GNG G3[Golgi] -> 3 GDP[Golgi] + KLMA 60426 M8 GNG G4[Golgi] | Golgi | - | - | -
KLMA_60426_M8_GNG_G4 Mature | KLMA 60426 M8 GNG G4[Golgi] -> KLMA 60426 M8 GNG G4 mature[Golgi] | Golgi | - | - | -
KLMA_60426_M8_GNG_G4_mature_GLER3_final demand | KLMA_60426_mature -> KLMA_60426_folding | endoplasmic reticulum | - | - | -
KLMA 60455 OG M1 M9 ERAD2B | KLMA_60455_OG_M1_M9_misf -> KLMA_60455_OG_M1_M9_misf_G1 | endoplasmic reticulum | - | - | -
KLMA 60455 OG M1 M9 GPImisfoldII | KLMA_60455_OG_M1_M9_misf_G3 -> KLMA_60455_OG_M1_M9_misf_G4 | endoplasmic reticulum | - | - | -
KLMA 60455 OG M1 M9 sec Cue1p Ubc6p Ubc7p Hrd1p Hrd3p Der1p complex | KLMA_60455_OG_M1_M9_misf_G4 -> KLMA_60455_OG_M1_M9_misf_G5 | endoplasmic reticulum | - | - | -
KLMA 60455 OG M1 M9 ERADM2 sec Cue1p Ubc6p Ubc7p Doa10p complex | KLMA_60455_OG_M1_M9_misf_G4 -> KLMA_60455_OG_M1_M9_misf_G5 | endoplasmic reticulum | - | - | -
KLMA_60455_degradation_misfolding_c | KLMA 60455 misfolding -> KLMA 60455 subunit | cytoplasm | - | - | -
r_KLMA_60455_subunit_degradation | 804 ATP + 804 H2O + KLMA 60455 subunit -> 804 H+ + 804 ADP + 804 phosphate + 47 L-glycine + 43 L-serine + 42 L-glutamate + 18 L-glutamine + 46 L-aspartate + 28 L-alanine + 33 L-asparagine + 21 L-arginine + 35 L-threonine + 5 L-cysteine + 18 L-tryptophan + 20 L-methionine + 62 L-leucine + 34 L-valine + 29 L-isoleucine + 41 L-lysine + 26 L-proline + 16 L-histidine + 28 L-phenylalanine + 28 L-tyrosine | cytoplasm | - | - | -
KLMA 60455 OG M1 M9 cycle accumulation | KLMA_60455_OG_M1_M9_misf -> KLMA_60455_OG_M1_M9_misf2 | endoplasmic reticulum | - | - | -
KLMA 60455 OG M1 M8 GLNG Golgi N linked glycosylation I sec Och1p complex | 6 GDP-alpha-D-mannose[Golgi] + KLMA 60455 OG M1 M8[Golgi] -> 6 GDP[Golgi] + KLMA 60455 OG M1 M8 GNG G1[Golgi] | Golgi | - | - | -
KLMA 60455 OG M1 M8 GLNG Golgi N linked glycosylation II sec MPOLI complex | 6 GDP-alpha-D-mannose[Golgi] + KLMA 60455 OG M1 M8 GNG G1[Golgi] -> 6 GDP[Golgi] + KLMA 60455 OG M1 M8 GNG G2[Golgi] | Golgi | - | - | -
KLMA 60455 OG M1 M8 GLNG Golgi N linked glycosylation III sec MPoLII complex | 46.8 GDP-alpha-D-mannose[Golgi] + KLMA 60455 OG M1 M8 GNG G2[Golgi] -> 46.8 GDP[Golgi] + KLMA 60455 OG M1 M8 GNG G3[Golgi] | Golgi | - | - | -
KLMA 60455 OG M1 M8 GLNG Golgi N linked glycosylation II sec Mnn1p Mnn2p Mnn5p complex | 6 GDP-alpha-D-mannose[Golgi] + KLMA 60455 OG M1 M8 GNG G3[Golgi] -> 6 GDP[Golgi] + KLMA 60455 OG M1 M8 GNG G4[Golgi] | Golgi | - | - | -
KLMA 60455 OG M1 M8 GNG G4 GLOG Golgi O linked manosylation I sec Kre2p ktr1p ktr3p complex | 6 GDP-alpha-D-mannose[Golgi] + KLMA 60455 OG M1 M8 GNG G4[Golgi] -> 6 GDP[Golgi] + KLMA 60455 OG M1 M8 GNG G4 GOG G1[Golgi] | Golgi | - | - | -
KLMA 60455 OG M1 M8 GNG G4 GLOG Golgi O linked manosylation II sec Mnn1p complex | 4 GDP-alpha-D-mannose[Golgi] + KLMA 60455 OG M1 M8 GNG G4 GOG G1[Golgi] -> 4 GDP[Golgi] + KLMA 60455 OG M1 M8 GNG G4 GOG G2[Golgi] | Golgi | - | - | -
KLMA_60455_OG_M1_M8_GNG_G4_GOG_G2 Mature | KLMA 60455 OG M1 M8 GNG G4 GOG G2[Golgi] -> KLMA 60455 OG M1 M8 GNG G4 GOG G2 mature[Golgi] | Golgi | - | - | -
KLMA_60455_OG_M1_M8_GNG_G4_GOG_G2_mature_GLER3_final demand | KLMA_60455_mature -> KLMA_60455_folding | endoplasmic reticulum | - | - | -
KLMA_60457_ERAD2B | KLMA_60457_misf -> KLMA_60457_misf_G1 | endoplasmic reticulum | - | - | -
KLMA_60457_ER no real function3 | KLMA_60457_misf_G1 -> KLMA_60457_misf_G2 | endoplasmic reticulum | - | - | -
KLMA_60457_ER no real function4 | KLMA_60457_misf_G2 -> KLMA_60457_misf_G3 | endoplasmic reticulum | - | - | -
KLMA 60457 GPImisfoldII | KLMA_60457_misf_G3 -> KLMA_60457_misf_G4 | endoplasmic reticulum | - | - | -
KLMA_60457_Survaliancecplx formation of misfoled protein_Yos9p_Hrd3p_Hrd1p_Usa1p_Der1p | KLMA_60457_misf_G4 -> KLMA_60457_misf_G5 | endoplasmic reticulum | - | - | -
KLMA 60457 ERAD sec Dsk2p Rad23p Uba1p complex | KLMA 60457 misf G6 -> KLMA 60457 misfolding | cytoplasm | - | - | -
KLMA_60457_degradation_misfolding_c | KLMA 60457 misfolding -> KLMA 60457 subunit | cytoplasm | - | - | -
r_KLMA_60457_subunit_degradation | 262 ATP + 262 H2O + KLMA 60457 subunit -> 262 H+ + 262 ADP + 262 phosphate + 15 L-glycine + 10 L-serine + 13 L-glutamate + 8 L-glutamine + 12 L-aspartate + 14 L-alanine + 10 L-asparagine + 5 L-arginine + 12 L-threonine + 4 L-tryptophan + 7 L-methionine + 21 L-leucine + 10 L-valine + 12 L-isoleucine + 9 L-lysine + 8 L-proline + 7 L-histidine + 12 L-phenylalanine + 14 L-tyrosine | cytoplasm | - | - | -
KLMA_60457_cycle_accumulation | KLMA_60457_misf -> KLMA_60457_misf2 | endoplasmic reticulum | - | - | -
KLMA_60457 Mature | KLMA_60457[Golgi] -> KLMA 60457 mature[Golgi] | Golgi | - | - | -
KLMA_60462 folding into m | KLMA 60462 peptide -> KLMA 60462 folding | mitochondrion | - | - | -
KLMA_60462 Misfolding | KLMA 60462 folding -> KLMA 60462 misfolding | mitochondrion | - | - | -
KLMA_60462 Misfolding | KLMA 60462 misfolding -> KLMA 60462 subunit | mitochondrion | - | - | -
KLMA_60465_ERAD2B | KLMA_60465_misf -> KLMA_60465_misf_G1 | endoplasmic reticulum | - | - | -
KLMA_60465_ER no real function3 | KLMA_60465_misf_G1 -> KLMA_60465_misf_G2 | endoplasmic reticulum | - | - | -
KLMA_60465_ER no real function4 | KLMA_60465_misf_G2 -> KLMA_60465_misf_G3 | endoplasmic reticulum | - | - | -
KLMA 60465 GPImisfoldII | KLMA_60465_misf_G3 -> KLMA_60465_misf_G4 | endoplasmic reticulum | - | - | -
KLMA_60465_Survaliancecplx formation of misfoled protein_Yos9p_Hrd3p_Hrd1p_Usa1p_Der1p | KLMA_60465_misf_G4 -> KLMA_60465_misf_G5 | endoplasmic reticulum | - | - | -
KLMA 60465 ERAD sec Dsk2p Rad23p Uba1p complex | KLMA 60465 misf G6 -> KLMA 60465 misfolding | cytoplasm | - | - | -
KLMA_60465_degradation_misfolding_c | KLMA 60465 misfolding -> KLMA 60465 subunit | cytoplasm | - | - | -
r_KLMA_60465_subunit_degradation | 1115 ATP + 1115 H2O + KLMA 60465 subunit -> 1115 H+ + 1115 ADP + 1115 phosphate + 46 L-glycine + 92 L-serine + 40 L-glutamate + 33 L-glutamine + 33 L-aspartate + 56 L-alanine + 33 L-asparagine + 20 L-arginine + 58 L-threonine + 8 L-cysteine + 12 L-tryptophan + 34 L-methionine + 92 L-leucine + 58 L-valine + 82 L-isoleucine + 48 L-lysine + 36 L-proline + 14 L-histidine + 41 L-phenylalanine + 23 L-tyrosine | cytoplasm | - | - | -
KLMA_60465_cycle_accumulation | KLMA_60465_misf -> KLMA_60465_misf2 | endoplasmic reticulum | - | - | -
KLMA_60465 Mature | KLMA_60465[Golgi] -> KLMA 60465 mature[Golgi] | Golgi | - | - | -
KLMA_60482 folding into m | KLMA 60482 peptide -> KLMA 60482 folding | mitochondrion | - | - | -
KLMA_60482 Misfolding | KLMA 60482 folding -> KLMA 60482 misfolding | mitochondrion | - | - | -
KLMA_60482 Misfolding | KLMA 60482 misfolding -> KLMA 60482 subunit | mitochondrion | - | - | -
KLMA_60493 folding into n | KLMA 60493 peptide -> KLMA 60493 folding | nucleus | - | - | -
KLMA_60493 Misfolding | KLMA 60493 folding -> KLMA 60493 misfolding | nucleus | - | - | -
KLMA_60493 Misfolding | KLMA 60493 misfolding -> KLMA 60493 subunit | nucleus | - | - | -
KLMA_60506_ERAD2B | KLMA_60506_misf -> KLMA_60506_misf_G1 | endoplasmic reticulum | - | - | -
KLMA_60506_ER no real function3 | KLMA_60506_misf_G1 -> KLMA_60506_misf_G2 | endoplasmic reticulum | - | - | -
KLMA_60506_ER no real function4 | KLMA_60506_misf_G2 -> KLMA_60506_misf_G3 | endoplasmic reticulum | - | - | -
KLMA 60506 GPImisfoldII | KLMA_60506_misf_G3 -> KLMA_60506_misf_G4 | endoplasmic reticulum | - | - | -
KLMA 60506 sec Cue1p Ubc6p Ubc7p Hrd1p Hrd3p Der1p complex | KLMA_60506_misf_G4 -> KLMA_60506_misf_G5 | endoplasmic reticulum | - | - | -
KLMA_60506_ERADM2_sec_Cue1p_Ubc6p_Ubc7p_Doa10p_complex | KLMA_60506_misf_G4 -> KLMA_60506_misf_G5 | endoplasmic reticulum | - | - | -
KLMA 60506 ERAD sec Dsk2p Rad23p Uba1p complex | KLMA 60506 misf G6 -> KLMA 60506 misfolding | cytoplasm | - | - | -
KLMA_60506_degradation_misfolding_c | KLMA 60506 misfolding -> KLMA 60506 subunit | cytoplasm | - | - | -
r_KLMA_60506_subunit_degradation | 453 ATP + 453 H2O + KLMA 60506 subunit -> 453 H+ + 453 ADP + 453 phosphate + 25 L-glycine + 20 L-serine + 18 L-glutamate + 19 L-glutamine + 25 L-aspartate + 20 L-alanine + 16 L-asparagine + 14 L-arginine + 21 L-threonine + 3 L-cysteine + 3 L-tryptophan + 5 L-methionine + 40 L-leucine + 26 L-valine + 20 L-isoleucine + 26 L-lysine + 16 L-proline + 7 L-histidine + 10 L-phenylalanine + 16 L-tyrosine | cytoplasm | - | - | -
KLMA_60506_cycle_accumulation | KLMA_60506_misf -> KLMA_60506_misf2 | endoplasmic reticulum | - | - | -
KLMA_60506 Mature | KLMA_60506[Golgi] -> KLMA 60506 mature[Golgi] | Golgi | - | - | -
KLMA_60506_mature_GLER3_final demand | KLMA_60506_mature -> KLMA_60506_folding | endoplasmic reticulum | - | - | -
KLMA_60507_ERAD2B | KLMA_60507_misf -> KLMA_60507_misf_G1 | endoplasmic reticulum | - | - | -
KLMA_60507_ER no real function3 | KLMA_60507_misf_G1 -> KLMA_60507_misf_G2 | endoplasmic reticulum | - | - | -
KLMA_60507_ER no real function4 | KLMA_60507_misf_G2 -> KLMA_60507_misf_G3 | endoplasmic reticulum | - | - | -
KLMA 60507 GPImisfoldII | KLMA_60507_misf_G3 -> KLMA_60507_misf_G4 | endoplasmic reticulum | - | - | -
KLMA_60507_Survaliancecplx formation of misfoled protein_Yos9p_Hrd3p_Hrd1p_Usa1p_Der1p | KLMA_60507_misf_G4 -> KLMA_60507_misf_G5 | endoplasmic reticulum | - | - | -
KLMA 60507 ERAD sec Dsk2p Rad23p Uba1p complex | KLMA 60507 misf G6 -> KLMA 60507 misfolding | cytoplasm | - | - | -
KLMA_60507_degradation_misfolding_c | KLMA 60507 misfolding -> KLMA 60507 subunit | cytoplasm | - | - | -
r_KLMA_60507_subunit_degradation | 1056 ATP + 1056 H2O + KLMA 60507 subunit -> 1056 H+ + 1056 ADP + 1056 phosphate + 60 L-glycine + 100 L-serine + 40 L-glutamate + 28 L-glutamine + 29 L-aspartate + 57 L-alanine + 54 L-asparagine + 35 L-arginine + 44 L-threonine + 6 L-cysteine + 9 L-tryptophan + 20 L-methionine + 74 L-leucine + 53 L-valine + 48 L-isoleucine + 37 L-lysine + 30 L-proline + 16 L-histidine + 47 L-phenylalanine + 27 L-tyrosine | cytoplasm | - | - | -
KLMA_60507_cycle_accumulation | KLMA_60507_misf -> KLMA_60507_misf2 | endoplasmic reticulum | - | - | -
KLMA_60507 Mature | KLMA_60507[Golgi] -> KLMA 60507 mature[Golgi] | Golgi | - | - | -
KLMA 60515 M9 ERAD2B | KLMA_60515_M9_misf -> KLMA_60515_M9_misf_G1 | endoplasmic reticulum | - | - | -
KLMA 60515 M9 GPImisfoldII | KLMA_60515_M9_misf_G3 -> KLMA_60515_M9_misf_G4 | endoplasmic reticulum | - | - | -
KLMA_60515_M9_Survaliancecplx formation of misfoled protein_Yos9p_Hrd3p_Hrd1p_Usa1p_Der1p | KLMA_60515_M9_misf_G4 -> KLMA_60515_M9_misf_G5 | endoplasmic reticulum | - | - | -
KLMA_60515_degradation_misfolding_c | KLMA 60515 misfolding -> KLMA 60515 subunit | cytoplasm | - | - | -
r_KLMA_60515_subunit_degradation | 348 ATP + 348 H2O + KLMA 60515 subunit -> 348 H+ + 348 ADP + 348 phosphate + 19 L-glycine + 19 L-serine + 6 L-glutamate + 6 L-glutamine + 11 L-aspartate + 19 L-alanine + 12 L-asparagine + 11 L-arginine + 18 L-threonine + 4 L-cysteine + 5 L-tryptophan + 12 L-methionine + 19 L-leucine + 18 L-valine + 27 L-isoleucine + 18 L-lysine + 11 L-proline + 5 L-histidine + 14 L-phenylalanine + 15 L-tyrosine | cytoplasm | - | - | -
KLMA 60515 M9 cycle accumulation | KLMA_60515_M9_misf -> KLMA_60515_M9_misf2 | endoplasmic reticulum | - | - | -
KLMA 60515 M8 GLNG Golgi N linked glycosylation I sec Och1p complex | 2 GDP-alpha-D-mannose[Golgi] + KLMA 60515 M8[Golgi] -> 2 GDP[Golgi] + KLMA 60515 M8 GNG G1[Golgi] | Golgi | - | - | -
KLMA 60515 M8 GLNG Golgi N linked glycosylation II sec MPOLI complex | 2 GDP-alpha-D-mannose[Golgi] + KLMA 60515 M8 GNG G1[Golgi] -> 2 GDP[Golgi] + KLMA 60515 M8 GNG G2[Golgi] | Golgi | - | - | -
KLMA 60515 M8 GLNG Golgi N linked glycosylation III sec MPoLII complex | 15.6 GDP-alpha-D-mannose[Golgi] + KLMA 60515 M8 GNG G2[Golgi] -> 15.6 GDP[Golgi] + KLMA 60515 M8 GNG G3[Golgi] | Golgi | - | - | -
KLMA 60515 M8 GLNG Golgi N linked glycosylation II sec Mnn1p Mnn2p Mnn5p complex | 2 GDP-alpha-D-mannose[Golgi] + KLMA 60515 M8 GNG G3[Golgi] -> 2 GDP[Golgi] + KLMA 60515 M8 GNG G4[Golgi] | Golgi | - | - | -
KLMA_60515_M8_GNG_G4 Mature | KLMA 60515 M8 GNG G4[Golgi] -> KLMA 60515 M8 GNG G4 mature[Golgi] | Golgi | - | - | -
KLMA 60520 M9 ERAD2B | KLMA_60520_M9_misf -> KLMA_60520_M9_misf_G1 | endoplasmic reticulum | - | - | -
KLMA 60520 M9 GPImisfoldII | KLMA_60520_M9_misf_G3 -> KLMA_60520_M9_misf_G4 | endoplasmic reticulum | - | - | -
KLMA_60520_M9_Survaliancecplx formation of misfoled protein_Yos9p_Hrd3p_Hrd1p_Usa1p_Der1p | KLMA_60520_M9_misf_G4 -> KLMA_60520_M9_misf_G5 | endoplasmic reticulum | - | - | -
KLMA_60520_degradation_misfolding_c | KLMA 60520 misfolding -> KLMA 60520 subunit | cytoplasm | - | - | -
r_KLMA_60520_subunit_degradation | 874 ATP + 874 H2O + KLMA 60520 subunit -> 874 H+ + 874 ADP + 874 phosphate + 38 L-glycine + 50 L-serine + 33 L-glutamate + 19 L-glutamine + 22 L-aspartate + 34 L-alanine + 36 L-asparagine + 27 L-arginine + 40 L-threonine + 15 L-cysteine + 27 L-tryptophan + 18 L-methionine + 50 L-leucine + 57 L-valine + 42 L-isoleucine + 38 L-lysine + 23 L-proline + 20 L-histidine + 48 L-phenylalanine + 37 L-tyrosine | cytoplasm | - | - | -
KLMA 60520 M9 cycle accumulation | KLMA_60520_M9_misf -> KLMA_60520_M9_misf2 | endoplasmic reticulum | - | - | -
KLMA 60520 M8 GLNG Golgi N linked glycosylation I sec Och1p complex | 5 GDP-alpha-D-mannose[Golgi] + KLMA 60520 M8[Golgi] -> 5 GDP[Golgi] + KLMA 60520 M8 GNG G1[Golgi] | Golgi | - | - | -
KLMA 60520 M8 GLNG Golgi N linked glycosylation II sec MPOLI complex | 5 GDP-alpha-D-mannose[Golgi] + KLMA 60520 M8 GNG G1[Golgi] -> 5 GDP[Golgi] + KLMA 60520 M8 GNG G2[Golgi] | Golgi | - | - | -
KLMA 60520 M8 GLNG Golgi N linked glycosylation III sec MPoLII complex | 39 GDP-alpha-D-mannose[Golgi] + KLMA 60520 M8 GNG G2[Golgi] -> 39 GDP[Golgi] + KLMA 60520 M8 GNG G3[Golgi] | Golgi | - | - | -
KLMA 60520 M8 GLNG Golgi N linked glycosylation II sec Mnn1p Mnn2p Mnn5p complex | 5 GDP-alpha-D-mannose[Golgi] + KLMA 60520 M8 GNG G3[Golgi] -> 5 GDP[Golgi] + KLMA 60520 M8 GNG G4[Golgi] | Golgi | - | - | -
KLMA_60520_M8_GNG_G4 Mature | KLMA 60520 M8 GNG G4[Golgi] -> KLMA 60520 M8 GNG G4 mature[Golgi] | Golgi | - | - | -
KLMA_60527 folding into m | KLMA 60527 peptide -> KLMA 60527 folding | mitochondrion | - | - | -
KLMA_60527 Misfolding | KLMA 60527 folding -> KLMA 60527 misfolding | mitochondrion | - | - | -
KLMA_60527 Misfolding | KLMA 60527 misfolding -> KLMA 60527 subunit | mitochondrion | - | - | -
KLMA_60529 folding into m | KLMA 60529 peptide -> KLMA 60529 folding | mitochondrion | - | - | -
KLMA_60529 Misfolding | KLMA 60529 folding -> KLMA 60529 misfolding | mitochondrion | - | - | -
KLMA_60529 Misfolding | KLMA 60529 misfolding -> KLMA 60529 subunit | mitochondrion | - | - | -
KLMA_60531_ERAD2B | KLMA_60531_misf -> KLMA_60531_misf_G1 | endoplasmic reticulum | - | - | -
KLMA_60531_ER no real function3 | KLMA_60531_misf_G1 -> KLMA_60531_misf_G2 | endoplasmic reticulum | - | - | -
KLMA_60531_ER no real function4 | KLMA_60531_misf_G2 -> KLMA_60531_misf_G3 | endoplasmic reticulum | - | - | -
KLMA 60531 GPImisfoldII | KLMA_60531_misf_G3 -> KLMA_60531_misf_G4 | endoplasmic reticulum | - | - | -
KLMA_60531_Survaliancecplx formation of misfoled protein_Yos9p_Hrd3p_Hrd1p_Usa1p_Der1p | KLMA_60531_misf_G4 -> KLMA_60531_misf_G5 | endoplasmic reticulum | - | - | -
KLMA 60531 ERAD sec Dsk2p Rad23p Uba1p complex | KLMA 60531 misf G6 -> KLMA 60531 misfolding | cytoplasm | - | - | -
KLMA_60531_degradation_misfolding_c | KLMA 60531 misfolding -> KLMA 60531 subunit | cytoplasm | - | - | -
r_KLMA_60531_subunit_degradation | 399 ATP + 399 H2O + KLMA 60531 subunit -> 399 H+ + 399 ADP + 399 phosphate + 21 L-glycine + 36 L-serine + 9 L-glutamate + 11 L-glutamine + 7 L-aspartate + 21 L-alanine + 18 L-asparagine + 11 L-arginine + 22 L-threonine + 3 L-cysteine + 4 L-tryptophan + 9 L-methionine + 39 L-leucine + 14 L-valine + 24 L-isoleucine + 22 L-lysine + 7 L-proline + 6 L-histidine + 9 L-phenylalanine + 15 L-tyrosine | cytoplasm | - | - | -
KLMA_60531_cycle_accumulation | KLMA_60531_misf -> KLMA_60531_misf2 | endoplasmic reticulum | - | - | -
KLMA_60531 Mature | KLMA_60531[Golgi] -> KLMA 60531 mature[Golgi] | Golgi | - | - | -
KLMA_60541 folding into m | KLMA 60541 peptide -> KLMA 60541 folding | mitochondrion | - | - | -
KLMA_60541 Misfolding | KLMA 60541 folding -> KLMA 60541 misfolding | mitochondrion | - | - | -
KLMA_60541 Misfolding | KLMA 60541 misfolding -> KLMA 60541 subunit | mitochondrion | - | - | -
KLMA_60542_ERAD2B | KLMA_60542_misf -> KLMA_60542_misf_G1 | endoplasmic reticulum | - | - | -
KLMA_60542_ER no real function3 | KLMA_60542_misf_G1 -> KLMA_60542_misf_G2 | endoplasmic reticulum | - | - | -
KLMA_60542_ER no real function4 | KLMA_60542_misf_G2 -> KLMA_60542_misf_G3 | endoplasmic reticulum | - | - | -
KLMA 60542 GPImisfoldII | KLMA_60542_misf_G3 -> KLMA_60542_misf_G4 | endoplasmic reticulum | - | - | -
KLMA_60542_Survaliancecplx formation of misfoled protein_Yos9p_Hrd3p_Hrd1p_Usa1p_Der1p | KLMA_60542_misf_G4 -> KLMA_60542_misf_G5 | endoplasmic reticulum | - | - | -
KLMA 60542 ERAD sec Dsk2p Rad23p Uba1p complex | KLMA 60542 misf G6 -> KLMA 60542 misfolding | cytoplasm | - | - | -
KLMA_60542_degradation_misfolding_c | KLMA 60542 misfolding -> KLMA 60542 subunit | cytoplasm | - | - | -
r_KLMA_60542_subunit_degradation | 386 ATP + 386 H2O + KLMA 60542 subunit -> 386 H+ + 386 ADP + 386 phosphate + 17 L-glycine + 14 L-serine + 18 L-glutamate + 12 L-glutamine + 14 L-aspartate + 29 L-alanine + 14 L-asparagine + 20 L-arginine + 17 L-threonine + 5 L-cysteine + 3 L-tryptophan + 10 L-methionine + 28 L-leucine + 21 L-valine + 17 L-isoleucine + 17 L-lysine + 14 L-proline + 5 L-histidine + 9 L-phenylalanine + 14 L-tyrosine | cytoplasm | - | - | -
KLMA_60542_cycle_accumulation | KLMA_60542_misf -> KLMA_60542_misf2 | endoplasmic reticulum | - | - | -
KLMA_60542 Mature | KLMA_60542[Golgi] -> KLMA 60542 mature[Golgi] | Golgi | - | - | -
KLMA_60542_mature_GLER3_final demand | KLMA_60542_mature -> KLMA_60542_folding | endoplasmic reticulum | - | - | -
KLMA 60553 OG M1 ERAD2B | KLMA_60553_OG_M1_misf -> KLMA_60553_OG_M1_misf_G1 | endoplasmic reticulum | - | - | -
KLMA_60553_OG_M1_ER no real function3 | KLMA_60553_OG_M1_misf_G1 -> KLMA_60553_OG_M1_misf_G2 | endoplasmic reticulum | - | - | -
KLMA_60553_OG_M1_ER no real function4 | KLMA_60553_OG_M1_misf_G2 -> KLMA_60553_OG_M1_misf_G3 | endoplasmic reticulum | - | - | -
KLMA 60553 OG M1 GPImisfoldII | KLMA_60553_OG_M1_misf_G3 -> KLMA_60553_OG_M1_misf_G4 | endoplasmic reticulum | - | - | -
KLMA_60553_OG_M1_Survaliancecplx formation of misfoled protein_Yos9p_Hrd3p_Hrd1p_Usa1p_Der1p | KLMA_60553_OG_M1_misf_G4 -> KLMA_60553_OG_M1_misf_G5 | endoplasmic reticulum | - | - | -
KLMA_60553_degradation_misfolding_c | KLMA 60553 misfolding -> KLMA 60553 subunit | cytoplasm | - | - | -
r_KLMA_60553_subunit_degradation | 695 ATP + 695 H2O + KLMA 60553 subunit -> 695 H+ + 695 ADP + 695 phosphate + 47 L-glycine + 25 L-serine + 42 L-glutamate + 15 L-glutamine + 37 L-aspartate + 31 L-alanine + 20 L-asparagine + 19 L-arginine + 35 L-threonine + 3 L-cysteine + 12 L-tryptophan + 14 L-methionine + 47 L-leucine + 17 L-valine + 33 L-isoleucine + 37 L-lysine + 33 L-proline + 13 L-histidine + 28 L-phenylalanine + 28 L-tyrosine | cytoplasm | - | - | -
KLMA 60553 OG M1 cycle accumulation | KLMA_60553_OG_M1_misf -> KLMA_60553_OG_M1_misf2 | endoplasmic reticulum | - | - | -
KLMA 60553 OG M1 GLOG Golgi O linked manosylation I sec Kre2p ktr1p ktr3p complex | 3 GDP-alpha-D-mannose[Golgi] + KLMA 60553 OG M1[Golgi] -> 3 GDP[Golgi] + KLMA 60553 OG M1 GOG G1[Golgi] | Golgi | - | - | -
KLMA 60553 OG M1 GLOG Golgi O linked manosylation II sec Mnn1p complex | 2 GDP-alpha-D-mannose[Golgi] + KLMA 60553 OG M1 GOG G1[Golgi] -> 2 GDP[Golgi] + KLMA 60553 OG M1 GOG G2[Golgi] | Golgi | - | - | -
KLMA_60553_OG_M1_GOG_G2 Mature | KLMA 60553 OG M1 GOG G2[Golgi] -> KLMA 60553 OG M1 GOG G2 mature[Golgi] | Golgi | - | - | -
KLMA_60556_ERAD2B | KLMA_60556_misf -> KLMA_60556_misf_G1 | endoplasmic reticulum | - | - | -
KLMA_60556_ER no real function3 | KLMA_60556_misf_G1 -> KLMA_60556_misf_G2 | endoplasmic reticulum | - | - | -
KLMA_60556_ER no real function4 | KLMA_60556_misf_G2 -> KLMA_60556_misf_G3 | endoplasmic reticulum | - | - | -
KLMA 60556 GPImisfoldII | KLMA_60556_misf_G3 -> KLMA_60556_misf_G4 | endoplasmic reticulum | - | - | -
KLMA_60556_Survaliancecplx formation of misfoled protein_Yos9p_Hrd3p_Hrd1p_Usa1p_Der1p | KLMA_60556_misf_G4 -> KLMA_60556_misf_G5 | endoplasmic reticulum | - | - | -
KLMA 60556 ERAD sec Dsk2p Rad23p Uba1p complex | KLMA 60556 misf G6 -> KLMA 60556 misfolding | cytoplasm | - | - | -
KLMA_60556_degradation_misfolding_c | KLMA 60556 misfolding -> KLMA 60556 subunit | cytoplasm | - | - | -
r_KLMA_60556_subunit_degradation | 733 ATP + 733 H2O + KLMA 60556 subunit -> 733 H+ + 733 ADP + 733 phosphate + 45 L-glycine + 50 L-serine + 20 L-glutamate + 15 L-glutamine + 25 L-aspartate + 48 L-alanine + 24 L-asparagine + 16 L-arginine + 38 L-threonine + 11 L-cysteine + 17 L-tryptophan + 13 L-methionine + 54 L-leucine + 47 L-valine + 49 L-isoleucine + 24 L-lysine + 21 L-proline + 6 L-histidine + 22 L-phenylalanine + 20 L-tyrosine | cytoplasm | - | - | -
KLMA_60556_cycle_accumulation | KLMA_60556_misf -> KLMA_60556_misf2 | endoplasmic reticulum | - | - | -
KLMA_60556 Mature | KLMA_60556[Golgi] -> KLMA 60556 mature[Golgi] | Golgi | - | - | -
KLMA_60557 folding into vm | KLMA_60557_peptide -> KLMA_60557_folding | vacuolar membrane | - | - | -
KLMA_60557 Misfolding | KLMA_60557_folding -> KLMA_60557_misfolding | vacuolar membrane | - | - | -
KLMA_60557 Misfolding | KLMA_60557_misfolding -> KLMA_60557_subunit | vacuolar membrane | - | - | -
KLMA 60558 M9 ERAD2B | KLMA_60558_M9_misf -> KLMA_60558_M9_misf_G1 | endoplasmic reticulum | - | - | -
KLMA 60558 M9 GPImisfoldII | KLMA_60558_M9_misf_G3 -> KLMA_60558_M9_misf_G4 | endoplasmic reticulum | - | - | -
KLMA_60558_M9_Survaliancecplx formation of misfoled protein_Yos9p_Hrd3p_Hrd1p_Usa1p_Der1p | KLMA_60558_M9_misf_G4 -> KLMA_60558_M9_misf_G5 | endoplasmic reticulum | - | - | -
KLMA_60558_degradation_misfolding_c | KLMA 60558 misfolding -> KLMA 60558 subunit | cytoplasm | - | - | -
r_KLMA_60558_subunit_degradation | 709 ATP + 709 H2O + KLMA 60558 subunit -> 709 H+ + 709 ADP + 709 phosphate + 47 L-glycine + 45 L-serine + 21 L-glutamate + 16 L-glutamine + 13 L-aspartate + 54 L-alanine + 18 L-asparagine + 13 L-arginine + 24 L-threonine + 10 L-cysteine + 4 L-tryptophan + 21 L-methionine + 56 L-leucine + 54 L-valine + 42 L-isoleucine + 27 L-lysine + 15 L-proline + 7 L-histidine + 39 L-phenylalanine + 21 L-tyrosine | cytoplasm | - | - | -
KLMA 60558 M9 cycle accumulation | KLMA_60558_M9_misf -> KLMA_60558_M9_misf2 | endoplasmic reticulum | - | - | -
KLMA 60558 M8 GLNG Golgi N linked glycosylation I sec Och1p complex | 3 GDP-alpha-D-mannose[Golgi] + KLMA 60558 M8[Golgi] -> 3 GDP[Golgi] + KLMA 60558 M8 GNG G1[Golgi] | Golgi | - | - | -
KLMA 60558 M8 GLNG Golgi N linked glycosylation II sec MPOLI complex | 3 GDP-alpha-D-mannose[Golgi] + KLMA 60558 M8 GNG G1[Golgi] -> 3 GDP[Golgi] + KLMA 60558 M8 GNG G2[Golgi] | Golgi | - | - | -
KLMA 60558 M8 GLNG Golgi N linked glycosylation III sec MPoLII complex | 23.4 GDP-alpha-D-mannose[Golgi] + KLMA 60558 M8 GNG G2[Golgi] -> 23.4 GDP[Golgi] + KLMA 60558 M8 GNG G3[Golgi] | Golgi | - | - | -
KLMA 60558 M8 GLNG Golgi N linked glycosylation II sec Mnn1p Mnn2p Mnn5p complex | 3 GDP-alpha-D-mannose[Golgi] + KLMA 60558 M8 GNG G3[Golgi] -> 3 GDP[Golgi] + KLMA 60558 M8 GNG G4[Golgi] | Golgi | - | - | -
KLMA_60558_M8_GNG_G4 Mature | KLMA 60558 M8 GNG G4[Golgi] -> KLMA 60558 M8 GNG G4 mature[Golgi] | Golgi | - | - | -
KLMA 70001 M9 ERAD2B | KLMA_70001_M9_misf -> KLMA_70001_M9_misf_G1 | endoplasmic reticulum | - | - | -
KLMA 70001 M9 GPImisfoldII | KLMA_70001_M9_misf_G3 -> KLMA_70001_M9_misf_G4 | endoplasmic reticulum | - | - | -
KLMA_70001_M9_Survaliancecplx formation of misfoled protein_Yos9p_Hrd3p_Hrd1p_Usa1p_Der1p | KLMA_70001_M9_misf_G4 -> KLMA_70001_M9_misf_G5 | endoplasmic reticulum | - | - | -
KLMA_70001_degradation_misfolding_c | KLMA 70001 misfolding -> KLMA 70001 subunit | cytoplasm | - | - | -
r_KLMA_70001_subunit_degradation | 709 ATP + 709 H2O + KLMA 70001 subunit -> 709 H+ + 709 ADP + 709 phosphate + 48 L-glycine + 45 L-serine + 21 L-glutamate + 16 L-glutamine + 12 L-aspartate + 54 L-alanine + 18 L-asparagine + 13 L-arginine + 24 L-threonine + 10 L-cysteine + 4 L-tryptophan + 21 L-methionine + 56 L-leucine + 54 L-valine + 42 L-isoleucine + 27 L-lysine + 15 L-proline + 7 L-histidine + 39 L-phenylalanine + 21 L-tyrosine | cytoplasm | - | - | -
KLMA 70001 M9 cycle accumulation | KLMA_70001_M9_misf -> KLMA_70001_M9_misf2 | endoplasmic reticulum | - | - | -
KLMA 70001 M8 GLNG Golgi N linked glycosylation I sec Och1p complex | 3 GDP-alpha-D-mannose[Golgi] + KLMA 70001 M8[Golgi] -> 3 GDP[Golgi] + KLMA 70001 M8 GNG G1[Golgi] | Golgi | - | - | -
KLMA 70001 M8 GLNG Golgi N linked glycosylation II sec MPOLI complex | 3 GDP-alpha-D-mannose[Golgi] + KLMA 70001 M8 GNG G1[Golgi] -> 3 GDP[Golgi] + KLMA 70001 M8 GNG G2[Golgi] | Golgi | - | - | -
KLMA 70001 M8 GLNG Golgi N linked glycosylation III sec MPoLII complex | 23.4 GDP-alpha-D-mannose[Golgi] + KLMA 70001 M8 GNG G2[Golgi] -> 23.4 GDP[Golgi] + KLMA 70001 M8 GNG G3[Golgi] | Golgi | - | - | -
KLMA 70001 M8 GLNG Golgi N linked glycosylation II sec Mnn1p Mnn2p Mnn5p complex | 3 GDP-alpha-D-mannose[Golgi] + KLMA 70001 M8 GNG G3[Golgi] -> 3 GDP[Golgi] + KLMA 70001 M8 GNG G4[Golgi] | Golgi | - | - | -
KLMA_70001_M8_GNG_G4 Mature | KLMA 70001 M8 GNG G4[Golgi] -> KLMA 70001 M8 GNG G4 mature[Golgi] | Golgi | - | - | -
KLMA 70003 OG M1 M9 ERAD2B | KLMA_70003_OG_M1_M9_misf -> KLMA_70003_OG_M1_M9_misf_G1 | endoplasmic reticulum | - | - | -
KLMA 70003 OG M1 M9 GPImisfoldII | KLMA_70003_OG_M1_M9_misf_G3 -> KLMA_70003_OG_M1_M9_misf_G4 | endoplasmic reticulum | - | - | -
KLMA_70003_OG_M1_M9_Survaliancecplx formation of misfoled protein_Yos9p_Hrd3p_Hrd1p_Usa1p_Der1p | KLMA_70003_OG_M1_M9_misf_G4 -> KLMA_70003_OG_M1_M9_misf_G5 | endoplasmic reticulum | - | - | -
KLMA_70003_degradation_misfolding_c | KLMA 70003 misfolding -> KLMA 70003 subunit | cytoplasm | - | - | -
r_KLMA_70003_subunit_degradation | 650 ATP + 650 H2O + KLMA 70003 subunit -> 650 H+ + 650 ADP + 650 phosphate + 35 L-glycine + 48 L-serine + 23 L-glutamate + 17 L-glutamine + 11 L-aspartate + 34 L-alanine + 19 L-asparagine + 15 L-arginine + 33 L-threonine + 5 L-cysteine + 3 L-tryptophan + 13 L-methionine + 53 L-leucine + 35 L-valine + 48 L-isoleucine + 25 L-lysine + 20 L-proline + 7 L-histidine + 39 L-phenylalanine + 18 L-tyrosine | cytoplasm | - | - | -
KLMA 70003 OG M1 M9 cycle accumulation | KLMA_70003_OG_M1_M9_misf -> KLMA_70003_OG_M1_M9_misf2 | endoplasmic reticulum | - | - | -
KLMA 70003 OG M1 M8 GLNG Golgi N linked glycosylation I sec Och1p complex | 2 GDP-alpha-D-mannose[Golgi] + KLMA 70003 OG M1 M8[Golgi] -> 2 GDP[Golgi] + KLMA 70003 OG M1 M8 GNG G1[Golgi] | Golgi | - | - | -
KLMA 70003 OG M1 M8 GLNG Golgi N linked glycosylation II sec MPOLI complex | 2 GDP-alpha-D-mannose[Golgi] + KLMA 70003 OG M1 M8 GNG G1[Golgi] -> 2 GDP[Golgi] + KLMA 70003 OG M1 M8 GNG G2[Golgi] | Golgi | - | - | -
KLMA 70003 OG M1 M8 GLNG Golgi N linked glycosylation III sec MPoLII complex | 15.6 GDP-alpha-D-mannose[Golgi] + KLMA 70003 OG M1 M8 GNG G2[Golgi] -> 15.6 GDP[Golgi] + KLMA 70003 OG M1 M8 GNG G3[Golgi] | Golgi | - | - | -
KLMA 70003 OG M1 M8 GLNG Golgi N linked glycosylation II sec Mnn1p Mnn2p Mnn5p complex | 2 GDP-alpha-D-mannose[Golgi] + KLMA 70003 OG M1 M8 GNG G3[Golgi] -> 2 GDP[Golgi] + KLMA 70003 OG M1 M8 GNG G4[Golgi] | Golgi | - | - | -
KLMA 70003 OG M1 M8 GNG G4 GLOG Golgi O linked manosylation I sec Kre2p ktr1p ktr3p complex | 3 GDP-alpha-D-mannose[Golgi] + KLMA 70003 OG M1 M8 GNG G4[Golgi] -> 3 GDP[Golgi] + KLMA 70003 OG M1 M8 GNG G4 GOG G1[Golgi] | Golgi | - | - | -
KLMA 70003 OG M1 M8 GNG G4 GLOG Golgi O linked manosylation II sec Mnn1p complex | 2 GDP-alpha-D-mannose[Golgi] + KLMA 70003 OG M1 M8 GNG G4 GOG G1[Golgi] -> 2 GDP[Golgi] + KLMA 70003 OG M1 M8 GNG G4 GOG G2[Golgi] | Golgi | - | - | -
KLMA_70003_OG_M1_M8_GNG_G4_GOG_G2 Mature | KLMA 70003 OG M1 M8 GNG G4 GOG G2[Golgi] -> KLMA 70003 OG M1 M8 GNG G4 GOG G2 mature[Golgi] | Golgi | - | - | -
KLMA_70007_ERAD2B | KLMA_70007_misf -> KLMA_70007_misf_G1 | endoplasmic reticulum | - | - | -
KLMA_70007_ER no real function3 | KLMA_70007_misf_G1 -> KLMA_70007_misf_G2 | endoplasmic reticulum | - | - | -
KLMA_70007_ER no real function4 | KLMA_70007_misf_G2 -> KLMA_70007_misf_G3 | endoplasmic reticulum | - | - | -
KLMA 70007 GPImisfoldII | KLMA_70007_misf_G3 -> KLMA_70007_misf_G4 | endoplasmic reticulum | - | - | -
KLMA_70007_Survaliancecplx formation of misfoled protein_Yos9p_Hrd3p_Hrd1p_Usa1p_Der1p | KLMA_70007_misf_G4 -> KLMA_70007_misf_G5 | endoplasmic reticulum | - | - | -
KLMA 70007 ERAD sec Dsk2p Rad23p Uba1p complex | KLMA 70007 misf G6 -> KLMA 70007 misfolding | cytoplasm | - | - | -
KLMA_70007_degradation_misfolding_c | KLMA 70007 misfolding -> KLMA 70007 subunit | cytoplasm | - | - | -
r_KLMA_70007_subunit_degradation | 674 ATP + 674 H2O + KLMA 70007 subunit -> 674 H+ + 674 ADP + 674 phosphate + 51 L-glycine + 47 L-serine + 18 L-glutamate + 7 L-glutamine + 14 L-aspartate + 45 L-alanine + 26 L-asparagine + 18 L-arginine + 30 L-threonine + 14 L-cysteine + 15 L-tryptophan + 19 L-methionine + 48 L-leucine + 38 L-valine + 36 L-isoleucine + 14 L-lysine + 16 L-proline + 7 L-histidine + 34 L-phenylalanine + 23 L-tyrosine | cytoplasm | - | - | -
KLMA_70007_cycle_accumulation | KLMA_70007_misf -> KLMA_70007_misf2 | endoplasmic reticulum | - | - | -
KLMA_70007 Mature | KLMA_70007[Golgi] -> KLMA 70007 mature[Golgi] | Golgi | - | - | -